AGORA2 Salmonella enterica subsp enterica serovar Enteritidis str 622731 39: Glycerophospholipid metabolism (part 2 of 2)
Organism: Salmonella enterica subsp enterica serovar Enteritidis str 622731 39
189 reactions and 26 genes.

reaction | equation | compartment | EC | gene rule | PMID
PGSAAI17: anteisoheptadecanoyl-CDPdiacylglycerolsn-glycerol-3-phosphate 3-phosphatidyltransferase | CDP-1,2-dianteisoheptadecanoylglycerol (14-methyl-hexadecanoyl, anteiso-C17) + Glycerol 3-phosphate → CMP + H+ + Phosphatidylglycerophosphate (14-methyl-hexadecanoyl, anteiso-C17) | cytosol | 2.7.8.5 | SEEE3139_RS34975 | -
PGPPAI17: anteisoheptadecanoyl-Phosphatidylglycerophosphate phosphohydrolase | H2O + Phosphatidylglycerophosphate (14-methyl-hexadecanoyl, anteiso-C17) → Phosphatidylglycerol (14-methyl-hexadecanoyl, anteiso-C17) + phosphate | cytosol | 3.1.3.27 | SEEE3139_RS31140 or SEEE3139_RS36230 | -
PSSAAI17: anteisoheptadecanoyl-CDPdiacylglycerol-serine O-phosphatidyltransferase | CDP-1,2-dianteisoheptadecanoylglycerol (14-methyl-hexadecanoyl, anteiso-C17) + L-serine → CMP + H+ + Phosphatidylserine (14-methyl-hexadecanoyl, anteiso-C17) | cytosol | 2.7.8.8 | SEEE3139_RS27115 | -
PSDAI17: anteisoheptadecanoyl-phosphatidylserine decarboxylase | H+ + Phosphatidylserine (14-methyl-hexadecanoyl, anteiso-C17) → CO2 + Phosphatidylethanolamine (14-methyl-hexadecanoyl, anteiso-C17) | cytosol | 4.1.1.65 | SEEE3139_RS41720 | -
G3PATI14: isotetradecanoyl-glycerol-3-phosphate O-acyltransferase | Glycerol 3-phosphate + H+ + fa1coa,Iso-C14:0 CoA Isotetradecanoyl-CoA → 1-isotetradecanoyl-sn-glycerol 3-phosphate (12-methyl-tridecanoyl, iso-C14) + CoA | cytosol | 2.3.1.15 | SEEE3139_RS41185 or (SEEE3139_RS45700 and SEEE3139_RS33650) | -
ACOAAGPATI14: isotetradecanoyl-1-acylglycerol-3-phosphate O-acyltransferase | 1-isotetradecanoyl-sn-glycerol 3-phosphate (12-methyl-tridecanoyl, iso-C14) + fa1coa,Iso-C14:0 CoA Isotetradecanoyl-CoA → CoA + H+ + 1,2-diisotetradecanoyl-sn-glycerol 3-phosphate (12-methyl-tridecanoyl, iso-C14) | cytosol | 2.3.1.51 | SEEE3139_RS45535 | -
DASYNI14: isotetradecanoyl-phosphatidate cytidylyltransferase | CTP + H+ + 1,2-diisotetradecanoyl-sn-glycerol 3-phosphate (12-methyl-tridecanoyl, iso-C14) → CDP-1,2-diisotetradecanoylglycerol (12-methyl-tridecanoyl, iso-C14) + Diphosphate | cytosol | 2.7.7.41 | SEEE3139_RS25895 | -
PGSAI14: isotetradecanoyl-CDPdiacylglycerolsn-glycerol-3-phosphate 3-phosphatidyltransferase | CDP-1,2-diisotetradecanoylglycerol (12-methyl-tridecanoyl, iso-C14) + Glycerol 3-phosphate → CMP + H+ + Phosphatidylglycerophosphate (12-methyltridecanoyl, iso-C14) | cytosol | 2.7.8.5 | SEEE3139_RS34975 | -
PGPPI14: isotetradecanoyl-Phosphatidylglycerophosphate phosphohydrolase | H2O + Phosphatidylglycerophosphate (12-methyltridecanoyl, iso-C14) → Phosphatidylglycerol (12-methyltridecanoyl, iso-C14) + phosphate | cytosol | 3.1.3.27 | SEEE3139_RS31140 or SEEE3139_RS36230 | -
PSSAI14: isotetradecanoyl-CDPdiacylglycerol-serine O-phosphatidyltransferase | CDP-1,2-diisotetradecanoylglycerol (12-methyl-tridecanoyl, iso-C14) + L-serine → CMP + H+ + Phosphatidylserine (12-methyl-tridecanoyl, iso-C14) | cytosol | 2.7.8.8 | SEEE3139_RS27115 | -
PSDI14: isotetradecanoyl-phosphatidylserine decarboxylase | H+ + Phosphatidylserine (12-methyl-tridecanoyl, iso-C14) → CO2 + Phosphatidylethanolamine (12-methyl-tridecanoyl, iso-C14) | cytosol | 4.1.1.65 | SEEE3139_RS41720 | -
G3PATI15: isopentadecanoyl-glycerol-3-phosphate O-acyltransferase | Glycerol 3-phosphate + H+ + fa3coa,Iso-C15:0 CoA Isopentadecanoyl-CoA → 1-isopentadecanoyl-sn-glycerol 3-phosphate (13-methyl-tetradecanoyl, iso-C15) + CoA | cytosol | 2.3.1.15 | SEEE3139_RS41185 or (SEEE3139_RS33650 and SEEE3139_RS45700) | -
ACOAAGPATI15: isopentadecanoyl-1-acylglycerol-3-phosphate O-acyltransferase | 1-isopentadecanoyl-sn-glycerol 3-phosphate (13-methyl-tetradecanoyl, iso-C15) + fa3coa,Iso-C15:0 CoA Isopentadecanoyl-CoA → CoA + H+ + 1,2-diisopentadecanoyl-sn-glycerol 3-phosphate (13-methyl-tetradecanoyl, iso-C15) | cytosol | 2.3.1.51 | SEEE3139_RS45535 | -
DASYNI15: isopentadecanoyl-phosphatidate cytidylyltransferase | CTP + H+ + 1,2-diisopentadecanoyl-sn-glycerol 3-phosphate (13-methyl-tetradecanoyl, iso-C15) → CDP-1,2-diisopentadecanoylglycerol (13-methyl-tetradecanoyl, iso-C15) + Diphosphate | cytosol | 2.7.7.41 | SEEE3139_RS25895 | -
PGSAI15: isopentadecanoyl-CDPdiacylglycerolsn-glycerol-3-phosphate 3-phosphatidyltransferase | CDP-1,2-diisopentadecanoylglycerol (13-methyl-tetradecanoyl, iso-C15) + Glycerol 3-phosphate → CMP + H+ + Phosphatidylglycerophosphate (13-methyltetradecanoyl, iso-C15) | cytosol | 2.7.8.5 | SEEE3139_RS34975 | -
PGPPI15: isopentadecanoyl-Phosphatidylglycerophosphate phosphohydrolase | H2O + Phosphatidylglycerophosphate (13-methyltetradecanoyl, iso-C15) → Phosphatidylglycerol (13-methyltetradecanoyl, iso-C15) + phosphate | cytosol | 3.1.3.27 | SEEE3139_RS31140 or SEEE3139_RS36230 | -
PSSAI15: isopentadecanoyl-CDPdiacylglycerol-serine O-phosphatidyltransferase | CDP-1,2-diisopentadecanoylglycerol (13-methyl-tetradecanoyl, iso-C15) + L-serine → CMP + H+ + Phosphatidylserine (13-methyl-tetradecanoyl, iso-C15) | cytosol | 2.7.8.8 | SEEE3139_RS27115 | -
PSDI15: isopentadecanoyl-phosphatidylserine decarboxylase | H+ + Phosphatidylserine (13-methyl-tetradecanoyl, iso-C15) → CO2 + Phosphatidylethanolamine (13-methyl-tetradecanoyl, iso-C15) | cytosol | 4.1.1.65 | SEEE3139_RS41720 | -
G3PATI16: isohexadecanoyl-glycerol-3-phosphate O-acyltransferase | Glycerol 3-phosphate + H+ + fa6coa,Iso-C16:0 CoA Isohexadecanoyl-CoA → 1-isohexadecanoyl-sn-glycerol 3-phosphate (14-methyl-pentadecanoyl, iso-C16) + CoA | cytosol | 2.3.1.15 | SEEE3139_RS41185 or (SEEE3139_RS33650 and SEEE3139_RS45700) | -
ACOAAGPATI16: isohexadecanoyl-1-acylglycerol-3-phosphate O-acyltransferase | 1-isohexadecanoyl-sn-glycerol 3-phosphate (14-methyl-pentadecanoyl, iso-C16) + fa6coa,Iso-C16:0 CoA Isohexadecanoyl-CoA → CoA + H+ + 1,2-diisohexadecanoyl-sn-glycerol 3-phosphate (14-methyl-pentadecanoyl, iso-C16) | cytosol | 2.3.1.51 | SEEE3139_RS45535 | -
DASYNI16: isohexadecanoyl-phosphatidate cytidylyltransferase | CTP + H+ + 1,2-diisohexadecanoyl-sn-glycerol 3-phosphate (14-methyl-pentadecanoyl, iso-C16) → CDP-1,2-diisohexadecanoylglycerol (14-methyl-pentadecanoyl, iso-C16) + Diphosphate | cytosol | 2.7.7.41 | SEEE3139_RS25895 | -
PGSAI16: isohexadecanoyl-CDPdiacylglycerolsn-glycerol-3-phosphate 3-phosphatidyltransferase | CDP-1,2-diisohexadecanoylglycerol (14-methyl-pentadecanoyl, iso-C16) + Glycerol 3-phosphate → CMP + H+ + Phosphatidylglycerophosphate (14-methylpentadecanoyl, iso-C16) | cytosol | 2.7.8.5 | SEEE3139_RS34975 | -
PGPPI16: isohexadecanoyl-Phosphatidylglycerophosphate phosphohydrolase | H2O + Phosphatidylglycerophosphate (14-methylpentadecanoyl, iso-C16) → Phosphatidylglycerol (14-methylpentadecanoyl, iso-C16) + phosphate | cytosol | 3.1.3.27 | SEEE3139_RS31140 or SEEE3139_RS36230 | -
PSSAI16: isohexadecanoyl-CDPdiacylglycerol-serine O-phosphatidyltransferase | CDP-1,2-diisohexadecanoylglycerol (14-methyl-pentadecanoyl, iso-C16) + L-serine → CMP + H+ + Phosphatidylserine (14-methyl-pentadecanoyl, iso-C16) | cytosol | 2.7.8.8 | SEEE3139_RS27115 | -
PSDI16: isohexadecanoyl-phosphatidylserine decarboxylase | H+ + Phosphatidylserine (14-methyl-pentadecanoyl, iso-C16) → CO2 + Phosphatidylethanolamine (14-methyl-pentadecanoyl, iso-C16) | cytosol | 4.1.1.65 | SEEE3139_RS41720 | -
G3PATI17: isoheptadecanoyl-glycerol-3-phosphate O-acyltransferase | Glycerol 3-phosphate + fa11coa, Iso-C17:0 CoA Isoheptadecanoyl-CoA → 1-isoheptadecanoyl-sn-glycerol 3-phosphate (15-methyl-hexadecanoyl, iso-C17) + CoA | cytosol | 2.3.1.15 | SEEE3139_RS41185 or (SEEE3139_RS45700 and SEEE3139_RS33650) | -
ACOAAGPATI17: isoheptadecanoyl-1-acylglycerol-3-phosphate O-acyltransferase | 1-isoheptadecanoyl-sn-glycerol 3-phosphate (15-methyl-hexadecanoyl, iso-C17) + fa11coa, Iso-C17:0 CoA Isoheptadecanoyl-CoA → CoA + 1,2-diisoheptadecanoyl-sn-glycerol 3-phosphate (15-methyl-hexadecanoyl, iso-C17) | cytosol | 2.3.1.51 | SEEE3139_RS45535 | -
DASYNI17: isoheptadecanoyl-phosphatidate cytidylyltransferase | CTP + H+ + 1,2-diisoheptadecanoyl-sn-glycerol 3-phosphate (15-methyl-hexadecanoyl, iso-C17) → CDP-1,2-diisoheptadecanoylglycerol (15-methyl-hexadecanoyl, iso-C17) + Diphosphate | cytosol | 2.7.7.41 | SEEE3139_RS25895 | -
PGSAI17: isoheptadecanoyl-CDPdiacylglycerolsn-glycerol-3-phosphate 3-phosphatidyltransferase | CDP-1,2-diisoheptadecanoylglycerol (15-methyl-hexadecanoyl, iso-C17) + Glycerol 3-phosphate → CMP + H+ + Phosphatidylglycerophosphate (15-methyl-hexadecanoyl, iso-C17) | cytosol | 2.7.8.5 | SEEE3139_RS34975 | -
PGPPI17: isoheptadecanoyl-Phosphatidylglycerophosphate phosphohydrolase | H2O + Phosphatidylglycerophosphate (15-methyl-hexadecanoyl, iso-C17) → Phosphatidylglycerol (15-methyl-hexadecanoyl, iso-C17) + phosphate | cytosol | 3.1.3.27 | SEEE3139_RS31140 or SEEE3139_RS36230 | -
PSSAI17: isoheptadecanoyl-CDPdiacylglycerol-serine O-phosphatidyltransferase | CDP-1,2-diisoheptadecanoylglycerol (15-methyl-hexadecanoyl, iso-C17) + L-serine → CMP + H+ + Phosphatidylserine (15-methyl-hexadecanoyl, iso-C17) | cytosol | 2.7.8.8 | SEEE3139_RS27115 | -
PSDI17: isoheptadecanoyl-phosphatidylserine decarboxylase | H+ + Phosphatidylserine (15-methyl-hexadecanoyl, iso-C17) → CO2 + Phosphatidylethanolamine (15-methyl-hexadecanoyl, iso-C17) | cytosol | 4.1.1.65 | SEEE3139_RS41720 | -
G3PD1: Glycerol-3-Phosphate Dehydrogenase (NAD) | Glycerol 3-phosphate + NAD+ ⇌ Dihydroxyacetone phosphate + H+ + NADH | cytosol | 1.1.1.94 | SEEE3139_RS42415 | -
G3PD2: glycerol-3-phosphate dehydrogenase (NADP) | Glycerol 3-phosphate + NADP+ → Dihydroxyacetone phosphate + H+ + NADPH | cytosol | 1.1.1.94 | SEEE3139_RS42415 | -
G3PD5: glycerol-3-phosphate dehydrogenase (ubiquinone-8) | Glycerol 3-phosphate + Ubiquinone-8 → Dihydroxyacetone phosphate + Ubiquinol-8 | cytosol | 1.1.99.5 | SEEE3139_RS27770 or (SEEE3139_RS29755 and SEEE3139_RS29760) | -
G3PD6: glycerol-3-phosphate dehydrogenase (menaquinone-8) | Glycerol 3-phosphate + Menaquinone 8 → Dihydroxyacetone phosphate + Menaquinol 8 | cytosol | 1.1.99.5 | SEEE3139_RS27770 or (SEEE3139_RS29760 and SEEE3139_RS29755) | -
G3PD7: glycerol-3-phosphate dehydrogenase (demethylmenaquinone-8) | 2-Demethylmenaquinone 8 + Glycerol 3-phosphate → 2-Demethylmenaquinol 8 + Dihydroxyacetone phosphate | cytosol | 1.1.99.5 | SEEE3139_RS27770 or (SEEE3139_RS29760 and SEEE3139_RS29755) | -
G3PD8i: glycerol 3 phosphate dehydrogenase FAD irreversible | FAD + Glycerol 3-phosphate → Dihydroxyacetone phosphate + FADH2 | cytosol | - | SEEE3139_RS29755 or SEEE3139_RS27770 or SEEE3139_RS29760 | -
PSSA140: Phosphatidylserine syntase (n-C14:0) | CDP-1,2-ditetradecanoylglycerol + L-serine → CMP + H+ + phosphatidylserine (ditetradecanoyl, n-C14:0) | cytosol | 2.7.8.8 | SEEE3139_RS27115 | -
PSD140: Phosphatidylserine decarboxylase (n-C14:0) | H+ + phosphatidylserine (ditetradecanoyl, n-C14:0) → CO2 + phosphatidylethanolamine (ditetradecanoyl, n-C14:0) | cytosol | 4.1.1.65 | SEEE3139_RS41720 | -
CHCOAL: 6-carboxyhexanoate-CoA ligase | ATP + CoA + Pimelate → AMP + Pimeloyl-CoA + Diphosphate | cytosol | 6.2.1.14 | - | -
DAGK120: diacylglycerol kinase (n-C12:0) | 1,2-Diacyl-sn-glycerol (didodecanoyl, n-C12:0) + ATP → ADP + H+ + 1,2-didodecanoyl-sn-glycerol 3-phosphate | cytosol | 2.7.1.107 | SEEE3139_RS41190 | -
DAGK140: diacylglycerol kinase (n-C14:0) | 1,2-Diacyl-sn-glycerol (ditetradecanoyl, n-C14:0) + ATP → ADP + H+ + 1,2-ditetradecanoyl-sn-glycerol 3-phosphate | cytosol | 2.7.1.107 | SEEE3139_RS41190 | -
DAGK141: diacylglycerol kinase (n-C14:1) | 1,2-Diacyl-sn-glycerol (ditetradec-7-enoyl, n-C14:1) + ATP → ADP + H+ + 1,2-ditetradec-7-enoyl-sn-glycerol 3-phosphate | cytosol | 2.7.1.107 | SEEE3139_RS41190 | -
DAGK160: diacylglycerol kinase (n-C16:0) | 1,2-Diacyl-sn-glycerol (dihexadecanoyl, n-C16:0) + ATP → ADP + H+ + 1,2-dihexadecanoyl-sn-glycerol 3-phosphate | cytosol | 2.7.1.107 | SEEE3139_RS41190 | -
DAGK161: diacylglycerol kinase (n-C16:1) | 1,2-Diacyl-sn-glycerol (dihexadec-9-enoyl, n-C16:1) + ATP → ADP + H+ + 1,2-dihexadec-9-enoyl-sn-glycerol 3-phosphate | cytosol | 2.7.1.107 | SEEE3139_RS41190 | -
DAGK180: diacylglycerol kinase (n-C18:0) | 1,2-Diacyl-sn-glycerol (dioctadecanoyl, n-C18:0) + ATP → ADP + H+ + 1,2-dioctadecanoyl-sn-glycerol 3-phosphate | cytosol | 2.7.1.107 | SEEE3139_RS41190 | -
DAGK181: diacylglycerol kinase (n-C18:1) | 1,2-Diacyl-sn-glycerol (dioctadec-11-enoyl, n-C18:1) + ATP → ADP + H+ + 1,2-dioctadec-11-enoyl-sn-glycerol 3-phosphate | cytosol | 2.7.1.107 | SEEE3139_RS41190 | -
GPDDA1: Glycerophosphodiester Phosphodiesterase (Glycerophosphocholine) | sn-Glycero-3-phosphocholine + H2O → Choline + Glycerol 3-phosphate + H+ | cytosol | 3.1.4.2, 3.1.4.46 | SEEE3139_RS27900 or SEEE3139_RS29770 | -
IAHDGK: anteisoheptadecanoyl-Diacylglycerol kinase | 1,2-Dianteisoheptadecanoyl-sn-glycerol + ATP → ADP + H+ + 1,2-dianteisoheptadecanoyl-sn-glycerol 3-phosphate (14-methyl-hexadecanoyl, anteiso-C17) | cytosol | 2.7.1.107 | SEEE3139_RS41190 | -
IAPDGK: anteisopentadecanoyl-Diacylglycerol kinase | 1,2-Dianteisopentadecanoyl-sn-glycerol + ATP → ADP + H+ + 1,2-dianteisopentadecanoyl-sn-glycerol 3-phosphate (12-methyl-tetradecanoyl, anteiso-C15) | cytosol | 2.7.1.107 | SEEE3139_RS41190 | -
IHDGK: isoheptadecanoyl-Diacylglycerol kinase | 1,2-Diisoheptadecanoyl-sn-glycerol + ATP → ADP + H+ + 1,2-diisoheptadecanoyl-sn-glycerol 3-phosphate (15-methyl-hexadecanoyl, iso-C17) | cytosol | 2.7.1.107 | SEEE3139_RS41190 | -
IHXDGK: isohexadecanoyl-Diacylglycerol kinase | 1,2-Diisohexadecanoyl-sn-glycerol + ATP → ADP + H+ + 1,2-diisohexadecanoyl-sn-glycerol 3-phosphate (14-methyl-pentadecanoyl, iso-C16) | cytosol | 2.7.1.107 | SEEE3139_RS41190 | -
IPDGK: isopentadecanoyl-Diacylglycerol kinase | 1,2-Diisopentadecanoyl-sn-glycerol + ATP → ADP + H+ + 1,2-diisopentadecanoyl-sn-glycerol 3-phosphate (13-methyl-tetradecanoyl, iso-C15) | cytosol | 2.7.1.107 | SEEE3139_RS41190 | -
ITDGK: isotetradecanoyl-Diacylglycerol kinase | 1,2-Diisotetradecanoyl-sn-glycerol + ATP → ADP + H+ + 1,2-diisotetradecanoyl-sn-glycerol 3-phosphate (12-methyl-tridecanoyl, iso-C14) | cytosol | 2.7.1.107 | SEEE3139_RS41190 | -
LPLIPAL1E120: Lysophospholipase L1 (2-acylglycerophosphoethanolamine, n-C12:0) | 1-Acyl-sn-glycero-3-phosphoethanolamine (n-C12:0) + H2O → laurate + sn-Glycero-3-phosphoethanolamine + H+ | cytosol | 3.1.1.5 | SEEE3139_RS38400 | -
GPDDA2: Glycerophosphodiester phosphodiesterase (Glycerophosphoethanolamine) | sn-Glycero-3-phosphoethanolamine + H2O → Ethanolamine + Glycerol 3-phosphate + H+ | cytosol | 3.1.4.46 | SEEE3139_RS27900 or SEEE3139_RS29770 | -
LPLIPAL1E140: Lysophospholipase L1 (2-acylglycerophosphoethanolamine, n-C14:0) | 1-Acyl-sn-glycero-3-phosphoethanolamine (n-C14:0) + H2O → sn-Glycero-3-phosphoethanolamine + H+ + tetradecanoate (n-C14:0) | cytosol | 3.1.1.5 | SEEE3139_RS38400 | -
LPLIPAL1E141: Lysophospholipase L1 (2-acylglycerophosphoethanolamine, n-C14:1) | 1-Acyl-sn-glycero-3-phosphoethanolamine (n-C14:1) + H2O → sn-Glycero-3-phosphoethanolamine + H+ + tetradecenoate (n-C14:1) | cytosol | 3.1.1.5 | SEEE3139_RS38400 | -
LPLIPAL1E160: Lysophospholipase L1 (2-acylglycerophosphoethanolamine, n-C16:0) | 1-Acyl-sn-glycero-3-phosphoethanolamine (n-C16:0) + H2O → sn-Glycero-3-phosphoethanolamine + H+ + Hexadecanoate (n-C16:0) | cytosol | 3.1.1.5 | SEEE3139_RS38400 | -
LPLIPAL1E161: Lysophospholipase L1 (2-acylglycerophosphoethanolamine, n-C16:1) | 1-Acyl-sn-glycero-3-phosphoethanolamine (n-C16:1) + H2O → sn-Glycero-3-phosphoethanolamine + H+ + Hexadecenoate (n-C16:1) | cytosol | 3.1.1.5 | SEEE3139_RS38400 | -
LPLIPAL1E180: Lysophospholipase L1 (2-acylglycerophosphoethanolamine, n-C18:0) | 1-Acyl-sn-glycero-3-phosphoethanolamine (n-C18:0) + H2O → sn-Glycero-3-phosphoethanolamine + H+ + octadecanoate (n-C18:0) | cytosol | 3.1.1.5 | SEEE3139_RS38400 | -
LPLIPAL1E181: Lysophospholipase L1 (2-acylglycerophosphoethanolamine, n-C18:1) | 1-Acyl-sn-glycero-3-phosphoethanolamine (n-C18:1) + H2O → sn-Glycero-3-phosphoethanolamine + H+ + octadecenoate (n-C18:1) | cytosol | 3.1.1.5 | SEEE3139_RS38400 | -
LPLIPAL1G120: Lysophospholipase L1 (2-acylglycerophosphoglycerol, n-C12:0) | 1-Acyl-sn-glycero-3-phosphoglycerol (n-C12:0) + H2O → laurate + Glycerophosphoglycerol + H+ | cytosol | 3.1.1.5 | SEEE3139_RS38400 | -
GPDDA4: Glycerophosphodiester phosphodiesterase (Glycerophosphoglycerol) | Glycerophosphoglycerol + H2O → Glycerol 3-phosphate + Glycerol + H+ | cytosol | 3.1.4.46 | SEEE3139_RS27900 or SEEE3139_RS29770 | -
LPLIPAL1G140: Lysophospholipase L1 (2-acylglycerophosphoglycerol, n-C14:0) | 1-Acyl-sn-glycero-3-phosphoglycerol (n-C14:0) + H2O → Glycerophosphoglycerol + H+ + tetradecanoate (n-C14:0) | cytosol | 3.1.1.5 | SEEE3139_RS38400 | -
LPLIPAL1G141: Lysophospholipase L1 (2-acylglycerophosphoglycerol, n-C14:1) | 1-Acyl-sn-glycero-3-phosphoglycerol (n-C14:1) + H2O → Glycerophosphoglycerol + H+ + tetradecenoate (n-C14:1) | cytosol | 3.1.1.5 | SEEE3139_RS38400 | -
LPLIPAL1G160: Lysophospholipase L1 (2-acylglycerophosphoglycerol, n-C16:0) | 1-Acyl-sn-glycero-3-phosphoglycerol (n-C16:0) + H2O → Glycerophosphoglycerol + H+ + Hexadecanoate (n-C16:0) | cytosol | 3.1.1.5 | SEEE3139_RS38400 | -
LPLIPAL1G161: Lysophospholipase L1 (2-acylglycerophosphoglycerol, n-C16:1) | 1-Acyl-sn-glycero-3-phosphoglycerol (n-C16:1) + H2O → Glycerophosphoglycerol + H+ + Hexadecenoate (n-C16:1) | cytosol | 3.1.1.5 | SEEE3139_RS38400 | -
LPLIPAL1G180: Lysophospholipase L1 (2-acylglycerophosphoglycerol, n-C18:0) | 1-Acyl-sn-glycero-3-phosphoglycerol (n-C18:0) + H2O → Glycerophosphoglycerol + H+ + octadecanoate (n-C18:0) | cytosol | 3.1.1.5 | SEEE3139_RS38400 | -
LPLIPAL1G181: Lysophospholipase L1 (2-acylglycerophosphoglycerol, n-C18:1) | 1-Acyl-sn-glycero-3-phosphoglycerol (n-C18:1) + H2O → Glycerophosphoglycerol + H+ + octadecenoate (n-C18:1) | cytosol | 3.1.1.5 | SEEE3139_RS38400 | -
LPLIPAL2A120: Lysophospholipase L2 (2-acylglycerophosphotidate, n-C12:0) | 2-dodecanoyl-sn-glycerol 3-phosphate + H2O → laurate + Glycerol 3-phosphate + 2 H+ | cytosol | 3.1.1.5 | SEEE3139_RS38400 | -
LPLIPAL2A140: Lysophospholipase L2 (2-acylglycerophosphotidate, n-C14:0) | 2-tetradecanoyl-sn-glycerol 3-phosphate + H2O → Glycerol 3-phosphate + 2 H+ + tetradecanoate (n-C14:0) | cytosol | 3.1.1.5 | SEEE3139_RS38400 | -
LPLIPAL2A141: Lysophospholipase L2 (2-acylglycerophosphotidate, n-C14:1) | 2-tetradec-7-enoyl-sn-glycerol 3-phosphate + H2O → Glycerol 3-phosphate + 2 H+ + tetradecenoate (n-C14:1) | cytosol | 3.1.1.5 | SEEE3139_RS38400 | -
LPLIPAL2A160: Lysophospholipase L2 (2-acylglycerophosphotidate, n-C16:0) | 2-hexadecanoyl-sn-glycerol 3-phosphate + H2O → Glycerol 3-phosphate + 2 H+ + Hexadecanoate (n-C16:0) | cytosol | 3.1.1.5 | SEEE3139_RS38400 | -
LPLIPAL2A161: Lysophospholipase L2 (2-acylglycerophosphotidate, n-C16:1) | 2-hexadec-9-enoyl-sn-glycerol 3-phosphate + H2O → Glycerol 3-phosphate + 2 H+ + Hexadecenoate (n-C16:1) | cytosol | 3.1.1.5 | SEEE3139_RS38400 | -
LPLIPAL2A180: Lysophospholipase L2 (2-acylglycerophosphotidate, n-C18:0) | 2-octadecanoyl-sn-glycerol 3-phosphate + H2O → Glycerol 3-phosphate + 2 H+ + octadecanoate (n-C18:0) | cytosol | 3.1.1.5 | SEEE3139_RS38400 | -
LPLIPAL2A181: Lysophospholipase L2 (2-acylglycerophosphotidate, n-C18:1) | 2-octadec-11-enoyl-sn-glycerol 3-phosphate + H2O → Glycerol 3-phosphate + 2 H+ + octadecenoate (n-C18:1) | cytosol | 3.1.1.5 | SEEE3139_RS38400 | -
LPLIPAL2E120: Lysophospholipase L2 (2-acylglycerophosphoethanolamine, n-C12:0) | 2-Acyl-sn-glycero-3-phosphoethanolamine (n-C12:0) + H2O → laurate + sn-Glycero-3-phosphoethanolamine + H+ | cytosol | 3.1.1.5 | SEEE3139_RS38400 | -
LPLIPAL2E140: Lysophospholipase L2 (2-acylglycerophosphoethanolamine, n-C14:0) | 2-Acyl-sn-glycero-3-phosphoethanolamine (n-C14:0) + H2O → sn-Glycero-3-phosphoethanolamine + H+ + tetradecanoate (n-C14:0) | cytosol | 3.1.1.5 | SEEE3139_RS38400 | -
LPLIPAL2E141: Lysophospholipase L2 (2-acylglycerophosphoethanolamine, n-C14:1) | 2-Acyl-sn-glycero-3-phosphoethanolamine (n-C14:1) + H2O → sn-Glycero-3-phosphoethanolamine + H+ + tetradecenoate (n-C14:1) | cytosol | 3.1.1.5 | SEEE3139_RS38400 | -
LPLIPAL2E160: Lysophospholipase L2 (2-acylglycerophosphoethanolamine, n-C16:0) | 2-Acyl-sn-glycero-3-phosphoethanolamine (n-C16:0) + H2O → sn-Glycero-3-phosphoethanolamine + H+ + Hexadecanoate (n-C16:0) | cytosol | 3.1.1.5 | SEEE3139_RS38400 | -
LPLIPAL2E161: Lysophospholipase L2 (2-acylglycerophosphoethanolamine, n-C16:1) | 2-Acyl-sn-glycero-3-phosphoethanolamine (n-C16:1) + H2O → sn-Glycero-3-phosphoethanolamine + H+ + Hexadecenoate (n-C16:1) | cytosol | 3.1.1.5 | SEEE3139_RS38400 | -
LPLIPAL2E180: Lysophospholipase L2 (2-acylglycerophosphoethanolamine, n-C18:0) | 2-Acyl-sn-glycero-3-phosphoethanolamine (n-C18:0) + H2O → sn-Glycero-3-phosphoethanolamine + H+ + octadecanoate (n-C18:0) | cytosol | 3.1.1.5 | SEEE3139_RS38400 | -
LPLIPAL2E181: Lysophospholipase L2 (2-acylglycerophosphoethanolamine, n-C18:1) | 2-Acyl-sn-glycero-3-phosphoethanolamine (n-C18:1) + H2O → sn-Glycero-3-phosphoethanolamine + H+ + octadecenoate (n-C18:1) | cytosol | 3.1.1.5 | SEEE3139_RS38400 | -
LPLIPAL2G120: Lysophospholipase L2 (2-acylglycerophosphoglycerol, n-C12:0) | 2-Acyl-sn-glycero-3-phosphoglycerol (n-C12:0) + H2O → laurate + Glycerophosphoglycerol + H+ | cytosol | 3.1.1.5 | SEEE3139_RS38400 | -
LPLIPAL2G140: Lysophospholipase L2 (2-acylglycerophosphoglycerol, n-C14:0) | 2-Acyl-sn-glycero-3-phosphoglycerol (n-C14:0) + H2O → Glycerophosphoglycerol + H+ + tetradecanoate (n-C14:0) | cytosol | 3.1.1.5 | SEEE3139_RS38400 | -
LPLIPAL2G141: Lysophospholipase L2 (2-acylglycerophosphoglycerol, n-C14:1) | 2-Acyl-sn-glycero-3-phosphoglycerol (n-C14:1) + H2O → Glycerophosphoglycerol + H+ + tetradecenoate (n-C14:1) | cytosol | 3.1.1.5 | SEEE3139_RS38400 | -
LPLIPAL2G160: Lysophospholipase L2 (2-acylglycerophosphoglycerol, n-C16:0) | 2-Acyl-sn-glycero-3-phosphoglycerol (n-C16:0) + H2O → Glycerophosphoglycerol + H+ + Hexadecanoate (n-C16:0) | cytosol | 3.1.1.5 | SEEE3139_RS38400 | -
LPLIPAL2G161: Lysophospholipase L2 (2-acylglycerophosphoglycerol, n-C16:1) | 2-Acyl-sn-glycero-3-phosphoglycerol (n-C16:1) + H2O → Glycerophosphoglycerol + H+ + Hexadecenoate (n-C16:1) | cytosol | 3.1.1.5 | SEEE3139_RS38400 | -
LPLIPAL2G180: Lysophospholipase L2 (2-acylglycerophosphoglycerol, n-C18:0) | 2-Acyl-sn-glycero-3-phosphoglycerol (n-C18:0) + H2O → Glycerophosphoglycerol + H+ + octadecanoate (n-C18:0) | cytosol | 3.1.1.5 | SEEE3139_RS38400 | -
LPLIPAL2G181: Lysophospholipase L2 (2-acylglycerophosphoglycerol, n-C18:1) | 2-Acyl-sn-glycero-3-phosphoglycerol (n-C18:1) + H2O → Glycerophosphoglycerol + H+ + octadecenoate (n-C18:1) | cytosol | 3.1.1.5 | SEEE3139_RS38400 | -